Cardiolipin Biosynthesis CL(15:1(11Z)/15:1(11Z)/16:1(9Z)/22:1(11Z)) (SMP0011006, PW011864)

Organism: Saccharomyces cerevisiae
Category: Metabolic

Summary:
The biosynthesis of cardiolipin (CL) begins in the endoplasmic reticulum. Glycerone phosphate interacts with an NADPH resulting in the release of NADP and glycerol 3-phosphate. Glycerol 3-phosphate reacts with glycerol-3-phosphate O-acyltransferase resulting in the release of 1-acyl-sn-glycerol 3-phosphate (lysophosphatidic acid or LysoPA). The resulting compound reacts with an acyl-CoA via lysophosphatidate acyltransferase, resulting in the release of a phosphatidic acid (PA or 1,2-diacyl-sn-glycerol 3-phosphate). Phosphatidic acid is transported to the mitochondrial outer membrane. Once in, it gets transported into the mitochondrial inner membrane. The phosphatidic acid reacts with cytidine triphosphate through a phosphatidate cytidyltransferase resulting in the release of a CDP-diacylglycerol (CDP-DG). The resulting compound reacts with a glycerol 3-phosphate through a CDP-diacylglycerol-glycerol-3-phosphate 3-phosphatidyltransferase resulting in the release of cytidine monophosphate and phosphatidylglycerophosphate (PGP). PGP reacts with phosphatidylglycerophosphatase GEP4 resulting in the release of phosphatidylglycerol (PG). PG reacts with a CDP-DG through a cardiolipin synthase resulting in the release of CL and cytidine monophosphate. Cardiolipin remodelling begins with the removal of an acyl chain to form 1-monolysocardiolipin (1-MLCL) via the lipase Cld1p. This is followed by the enzyme Taz1p transferring an acyl chain from a phospholipid (e.g. phosphatidylcholine) to reform cardiolipin.

Proteins:
Glycerol-3-phosphate O-acyltransferase 2 (GPT2, P36148); Glycerol-3-phosphate O-acyltransferase 1 (SCT1, P32784); acyl-CoA:lyso-phospholipid acyltransferase (ALE1, Q08548); Probable 1-acyl-sn-glycerol-3-phosphate acyltransferase (SLC1, P33333); Lipase 4 (TGL4, P36165); Lysophosphatidic acid:oleoyl-CoA acyltransferase 1 (LOA1, Q06508); Lipase 5 (TGL5, Q12043); CDP-diacylglycerol--glycerol-3-phosphate 3-phosphatidyltransferase (PGS1, P25578); Phosphatidate cytidylyltransferase, mitochondrial (TAM41, P53230); Phosphatidylglycerophosphatase GEP4, mitochondrial (GEP4, P38812); Protein UPS1, mitochondrial (UPS1, Q05776); Mitochondrial distribution and morphology protein 34 (MDM34, P53083); Phosphatidate cytidylyltransferase (CDS1, P38221); Mitochondrial distribution and morphology protein 35 (MDM35, O60200); Maintenance of mitochondrial morphology protein 1 (MMM1, P41800); Mitochondrial distribution and morphology protein 10 (MDM10, P18409); Mitochondrial distribution and morphology protein 12 (MDM12, Q92328); Cardiolipin synthase (CMP-forming) (CRD1, Q07560); lipase Cldp1 (CENPK1137D_3078, N1P9W4); transacylase Taz1p (CENPK1137D_1833, N1NWI7)

Metabolites:
(2E)-Hexadecenoyl-CoA; 1-MLCL(0:0/16:0/16:0/16:0); 1-palmitoylglycerol 3-phosphate; 2-MLCL(16:0/16:0/16:0/0:0); CDP-DG(15:1(11Z)/15:1(11Z)); CDP-DG(16:0/16:0); CL(15:1(11Z)/15:1(11Z)/16:1(9Z)/22:1(11Z)); Coenzyme A; Cytidine monophosphate; Cytidine triphosphate; Glycerol 3-phosphate; Glycerone phosphate; Hydrogen Ion; NADP; NADPH; PA(15:1(11Z)/15:1(11Z)); PG(15:1(11Z)/15:1(11Z)); PGP(15:1(11Z)/15:1(11Z)); Palmityl-CoA; Phosphate; Pyrophosphate; Water

Reactions and transport:
1. Hydrogen Ion + Glycerone phosphate + NADPH => NADP + Glycerol 3-phosphate
2. (2E)-Hexadecenoyl-CoA + Glycerol 3-phosphate => Coenzyme A + 1-palmitoylglycerol 3-phosphate; enzyme: Glycerol-3-phosphate O-acyltransferase (GPT2, SCT1)
3. Palmityl-CoA + 1-palmitoylglycerol 3-phosphate => Coenzyme A + PA(15:1(11Z)/15:1(11Z)); enzyme: oleoyl-CoA: lysophosphatidate acyltransferase (LOA1, ALE1, TGL4, SLC1, TGL5)
4. Transport: PA(15:1(11Z)/15:1(11Z)) [Mitochondrial Outer Membrane] => PA(15:1(11Z)/15:1(11Z)) [Inner Membrane]; transporter: Ups1/Mdm35p heterodimer (UPS1, MDM35)
5. Transport: PA(15:1(11Z)/15:1(11Z)) [Endoplasmic Reticulum] => PA(15:1(11Z)/15:1(11Z)) [Mitochondrial Outer Membrane]; transporter: ERMES COMPLEX (MMM1, MDM12, MDM10, MDM34)
6. Cytidine triphosphate + PA(15:1(11Z)/15:1(11Z)) + Hydrogen Ion => CDP-DG(15:1(11Z)/15:1(11Z)) + Pyrophosphate; enzyme: Phosphatidate cytidylyltransferase (CDS1, TAM41); EC 2.7.7.41
7. CDP-DG(15:1(11Z)/15:1(11Z)) + Glycerol 3-phosphate => Cytidine monophosphate + Hydrogen Ion + PGP(15:1(11Z)/15:1(11Z)); enzyme: CDP-diacylglycerol--glycerol-3-phosphate 3-phosphatidyltransferase (PGS1); EC 2.7.8.5
8. Water + PGP(15:1(11Z)/15:1(11Z)) => PG(15:1(11Z)/15:1(11Z)) + Phosphate; enzyme: Phosphatidylglycerophosphatase GEP4, mitochondrial (GEP4); EC 3.1.3.27
9. PG(15:1(11Z)/15:1(11Z)) + CDP-DG(16:0/16:0) => Cytidine monophosphate + CL(15:1(11Z)/15:1(11Z)/16:1(9Z)/22:1(11Z)) + Hydrogen Ion; enzyme: Cardiolipin synthase (CMP-forming) (CRD1); EC 2.7.8.41
10. CL(15:1(11Z)/15:1(11Z)/16:1(9Z)/22:1(11Z)) => CL(15:1(11Z)/15:1(11Z)/16:1(9Z)/22:1(11Z)) (the change is not specified)
11. CL(15:1(11Z)/15:1(11Z)/16:1(9Z)/22:1(11Z)) => 1-MLCL(0:0/16:0/16:0/16:0); enzyme: lipase Cldp1 (CENPK1137D_3078)
12. 1-MLCL(0:0/16:0/16:0/16:0) => 2-MLCL(16:0/16:0/16:0/0:0)
13. 2-MLCL(16:0/16:0/16:0/0:0) => 2-MLCL(16:0/16:0/16:0/0:0) (the change is not specified)
14. 2-MLCL(16:0/16:0/16:0/0:0) => CL(15:1(11Z)/15:1(11Z)/16:1(9Z)/22:1(11Z)); enzyme: transacylase Taz1p (CENPK1137D_1833)